Fatty acid elongation in Cellulomonas fimi ATCC 484
Subsystem of KBase model GCF_000212695.1, a genome-scale metabolic model of Cellulomonas fimi ATCC 484. It holds 18 reactions and 7 genes.
The model file names no subsystems; reactions are grouped by the subsystem or pathway that their identifiers have in BiGG, VMH, KEGG or MetaCyc, so a group may be only a fragment of its pathway.

1. (S)-3-Hydroxyhexadecanoyl-CoA:NAD+ oxidoreductase, EC 1.1.1.211, 1.1.1.35
   NAD + (S)-3-Hydroxyhexadecanoyl-CoA <-> NADH + H+ + 3-Oxopalmitoyl-CoA  (cytosol)
   Genes: CELF_RS10750
   KEGG R04737

2. myristoyl-CoA:acetylCoA C-myristoyltransferase, EC 2.3.1.155, 2.3.1.16
   Acetyl-CoA + Myristoyl-CoA <-> CoA + 3-Oxopalmitoyl-CoA  (cytosol)
   Genes: CELF_RS10745 and CELF_RS15135 and CELF_RS13260 and CELF_RS16125 and CELF_RS12950
   KEGG R03991

3. Hexanoyl-CoA:acetyl-CoA C-acyltransferase, EC 2.3.1.16
   Acetyl-CoA + Hexanoyl-CoA <-> CoA + 3-Oxooctanoyl-CoA  (cytosol)
   Genes: CELF_RS10745 and CELF_RS15135 and CELF_RS13260 and CELF_RS16125 and CELF_RS12950
   KEGG R04747

4. (S)-Hydroxyoctanoyl-CoA:NAD+ oxidoreductase, EC 1.1.1.211, 1.1.1.35
   NAD + (S)-Hydroxyoctanoyl-CoA <-> NADH + H+ + 3-Oxooctanoyl-CoA  (cytosol)
   Genes: CELF_RS10750
   KEGG R04745

5. (S)-Hydroxydecanoyl-CoA hydro-lyase, EC 4.2.1.17, 4.2.1.74
   (S)-Hydroxydecanoyl-CoA <-> H2O + (2E)-Decenoyl-CoA  (cytosol)
   Genes: CELF_RS13255 and CELF_RS10750
   KEGG R04744

6. (S)-3-Hydroxydodecanoyl-CoA hydro-lyase, EC 4.2.1.17, 4.2.1.74
   (S)-3-Hydroxydodecanoyl-CoA <-> H2O + (2E)-Dodecenoyl-CoA  (cytosol)
   Genes: CELF_RS13255 and CELF_RS10750
   KEGG R04170

7. (S)-3-Hydroxytetradecanoyl-CoA:NAD+ oxidoreductase, EC 1.1.1.211, 1.1.1.35
   NAD + (S)-3-Hydroxytetradecanoyl-CoA <-> NADH + H+ + 3-Oxotetradecanoyl-CoA  (cytosol)
   Genes: CELF_RS10750
   KEGG R04739

8. Lauroyl-CoA:acetyl-CoA C-acyltransferase, EC 2.3.1.16
   Acetyl-CoA + Lauroyl-CoA <-> CoA + 3-Oxotetradecanoyl-CoA  (cytosol)
   Genes: CELF_RS10745 and CELF_RS15135 and CELF_RS13260 and CELF_RS16125 and CELF_RS12950
   KEGG R03858

9. (S)-3-Hydroxyhexadecanoyl-CoA hydro-lyase, EC 4.2.1.17, 4.2.1.74
   (S)-3-Hydroxyhexadecanoyl-CoA <-> H2O + (2E)-Hexadecenoyl-CoA  (cytosol)
   Genes: CELF_RS13255 and CELF_RS10750
   KEGG R04738

10. (S)-Hydroxydecanoyl-CoA:NAD+ oxidoreductase, EC 1.1.1.211, 1.1.1.35
   NAD + (S)-Hydroxydecanoyl-CoA <-> NADH + H+ + 3-Oxodecanoyl-CoA  (cytosol)
   Genes: CELF_RS10750
   KEGG R04743

11. Octanoyl-CoA:acetyl-CoA C-acyltransferase, EC 2.3.1.16
   Acetyl-CoA + Octanoyl-CoA <-> CoA + 3-Oxodecanoyl-CoA  (cytosol)
   Genes: CELF_RS10745 and CELF_RS15135 and CELF_RS13260 and CELF_RS16125 and CELF_RS12950
   KEGG R03778

12. (S)-Hydroxyoctanoyl-CoA hydro-lyase, EC 4.2.1.17, 4.2.1.74
   (S)-Hydroxyoctanoyl-CoA <-> H2O + (2E)-Octenoyl-CoA  (cytosol)
   Genes: CELF_RS13255 and CELF_RS10750
   KEGG R04746

13. Decanoyl-CoA:acetyl-CoA C-acyltransferase, EC 2.3.1.16
   Acetyl-CoA + Decanoyl-CoA <-> CoA + 3-Oxododecanoyl-CoA  (cytosol)
   Genes: CELF_RS10745 and CELF_RS15135 and CELF_RS13260 and CELF_RS16125 and CELF_RS12950
   KEGG R04742

14. (S)-3-Hydroxydodecanoyl-CoA:NAD+ oxidoreductase, EC 1.1.1.211, 1.1.1.35
   NAD + (S)-3-Hydroxydodecanoyl-CoA <-> NADH + H+ + 3-Oxododecanoyl-CoA  (cytosol)
   Genes: CELF_RS10750
   KEGG R04741

15. (S)-Hydroxyhexanoyl-CoA:NAD+ oxidoreductase, EC 1.1.1.211, 1.1.1.35
   NAD + (S)-Hydroxyhexanoyl-CoA <-> NADH + H+ + 3-Oxohexanoyl-CoA  (cytosol)
   Genes: CELF_RS10750
   KEGG R04748

16. butanoyl-CoA:acetyl-CoA C-butanoyltransferase, EC 2.3.1.16, 2.3.1.9
   Acetyl-CoA + Butyryl-CoA <-> CoA + 3-Oxohexanoyl-CoA  (cytosol)
   Genes: (CELF_RS10745 and CELF_RS15135 and CELF_RS13260 and CELF_RS16125 and CELF_RS12950) or (CELF_RS16125 and CELF_RS12950 and CELF_RS15135 and CELF_RS13260)
   KEGG R01177

17. (S)-3-Hydroxytetradecanoyl-CoA hydro-lyase, EC 4.2.1.17, 4.2.1.74
   (S)-3-Hydroxytetradecanoyl-CoA <-> H2O + (2E)-Tetradecenoyl-CoA  (cytosol)
   Genes: CELF_RS13255 and CELF_RS10750
   KEGG R04740

18. (S)-Hydroxyhexanoyl-CoA hydro-lyase, EC 4.2.1.-, 4.2.1.17, 4.2.1.74
   (S)-Hydroxyhexanoyl-CoA -> H2O + (2E)-Hexenoyl-CoA  (cytosol)
   KEGG R04749

Genes: CELF_RS10750, CELF_RS10745, CELF_RS15135, CELF_RS13260, CELF_RS16125, CELF_RS12950, CELF_RS13255